Pyruvate metabolism in Escherichia coli str. K-12 substr. MG1655
Subsystem of OSuccModel (HelgeMonsson/MasterThesis), a genome-scale metabolic model of Escherichia coli str. K-12 substr. MG1655. It holds 10 reactions and 37 genes.
The model file names no subsystems; reactions are grouped by the subsystem or pathway that their identifiers have in BiGG, VMH, KEGG or MetaCyc, so a group may be only a fragment of its pathway.

1. Acetate kinase, EC 2.7.2.1, 2.7.2.15
   Acetate + ATP <-> Acetyl phosphate + ADP  (cytosol)
   Genes: ackA [b2296] or purT [b1849] or tdcD [b3115]

2. Phosphotransacetylase, EC 2.3.1.8
   Acetyl-CoA + Phosphate <-> Acetyl phosphate + CoA  (cytosol)
   Genes: pta [b2297] or eutD [b2458]

3. Acetyl-CoA synthetase, EC 6.2.1.1
   Acetate + ATP + CoA -> Acetyl-CoA + AMP + Diphosphate  (cytosol)
   Genes: acs [b4069]

4. Acetaldehyde dehydrogenase (acetylating), EC 1.2.1.10
   Acetaldehyde + CoA + NAD+ <-> Acetyl-CoA + H+ + NADH  (cytosol)
   Genes: mhpF [b0351] or adhE [b1241]

5. Pyruvate synthase
   CoA + 2 Flavodoxin semi oxidized + Pyruvate <-> Acetyl-CoA + CO2 + 2 Flavodoxin reduced + H+  (cytosol)
   Genes: (ydbK [b1378] and fldA [b0684]) or (ydbK [b1378] and fldB [b2895])

6. Alcohol dehydrogenase (ethanol), EC 1.1.1.1, 1.1.1.71
   Ethanol + NAD+ <-> Acetaldehyde + H+ + NADH  (cytosol)
   Genes: adhE [b1241] or adhP [b1478]

7. D-lactate dehydrogenase, EC 1.1.1.28
   D-Lactate + NAD+ <-> H+ + NADH + Pyruvate  (cytosol)
   Genes: ldhA [b1380]

8. Pyruvate formate lyase, EC 2.3.1.54
   CoA + Pyruvate -> Acetyl-CoA + Formate  (cytosol)
   Genes: (pflA [b0902] and pflB [b0903]) or (pflA [b0902] and tdcE [b3114]) or (pflD [b3951] and pflC [b3952]) or (pflA [b0902] and pflB [b0903] and grcA [b2579])

9. Formate-hydrogen lyase
   Formate + H+ -> CO2 + Hydrogen  (cytosol)
   Genes: (fdhF [b4079] and hyfI [b2489] and hyfG [b2487] and hyfE [b2485] and hyfB [b2482] and hyfC [b2483] and hyfF [b2486] and hyfJ [b2490] and hyfH [b2488] and hyfD [b2484] and hyfA [b2481]) or (fdhF [b4079] and hycD [b2722] and hycC [b2723] and hycB [b2724] and hycF [b2720] and hycE [b2721] and hycG [b2719]) Closed in the default model.

10. Oxaloacetate decarboxylase, EC 1.1.1.38, 1.1.1.40, 4.1.1.3
   H+ + Oxaloacetate -> CO2 + Pyruvate  (cytosol)
   Genes: eda [b1850]